A KEGG organism pathway
Organism: Acinetobacter baumannii AYE (Prokaryotes > Bacteria > other Gammaproteobacteria > Acinetobacter)
Derived from the reference map by orthology, which does not show that the pathway is active here.

Reaction sequence 1 (genes listed for only part of it):
1. D-Erythrose 4-phosphate <=> 4-Phospho-D-erythronate. Reaction R01825. No gene is listed for this step.
2. 4-Phospho-D-erythronate <=> 2-Oxo-3-hydroxy-4-phosphobutanoate. 4-Phospho-D-erythronate + NAD+ <=> 2-Oxo-3-hydroxy-4-phosphobutanoate + NADH + H+ (R04210, EC 1.1.1.290). Catalysed by erythronate-4-phosphate dehydrogenase: pdxB (ABAYE0853).
3. 2-Oxo-3-hydroxy-4-phosphobutanoate <=> O-Phospho-4-hydroxy-L-threonine. O-Phospho-4-hydroxy-L-threonine + 2-Oxoglutarate <=> 2-Oxo-3-hydroxy-4-phosphobutanoate + L-Glutamate (R05085, EC 2.6.1.52). Catalysed by phosphoserine aminotransferase: serC (ABAYE0877).
4. O-Phospho-4-hydroxy-L-threonine => 2-Amino-3-oxo-4-phosphonooxybutyrate. O-Phospho-4-hydroxy-L-threonine + NAD+ <=> 2-Amino-3-oxo-4-phosphonooxybutyrate + NADH + H+ (R05681, EC 1.1.1.262). Catalysed by 4-hydroxythreonine-4-phosphate dehydrogenase: pdxA (ABAYE0489).
5. 2-Amino-3-oxo-4-phosphonooxybutyrate => 3-Amino-2-oxopropyl phosphate. 2-Amino-3-oxo-4-phosphonooxybutyrate <=> 3-Amino-2-oxopropyl phosphate + CO2 (R07406, EC 1.1.1.262). Catalysed by 4-hydroxythreonine-4-phosphate dehydrogenase: pdxA.
6. 3-Amino-2-oxopropyl phosphate => Pyridoxine phosphate. 3-Amino-2-oxopropyl phosphate + 1-Deoxy-D-xylulose 5-phosphate <=> Pyridoxine phosphate + Orthophosphate + 2 H2O (R05838, EC 2.6.99.2). Catalysed by pyridoxine 5-phosphate synthase: pdxJ (ABAYE0945).
7. Pyridoxine phosphate => Pyridoxal phosphate. Pyridoxine phosphate + Oxygen <=> Hydrogen peroxide + Pyridoxal phosphate (R00278, EC 1.4.3.5). Catalysed by pyridoxamine 5'-phosphate oxidase: pdxH (ABAYE0168).

Further reactions:
O-Phospho-4-hydroxy-L-threonine => 4-Hydroxy-L-threonine. O-Phospho-4-hydroxy-L-threonine + H2O <=> 4-Hydroxy-L-threonine + Orthophosphate (R05086, EC 4.2.3.1). Catalysed by threonine synthase: thrC (ABAYE3531).
Pyridoxine <=> Pyridoxal. Pyridoxine + Oxygen <=> Pyridoxal + Hydrogen peroxide (R01711, EC 1.4.3.5). Catalysed by pyridoxamine 5'-phosphate oxidase: pdxH.
Pyridoxamine phosphate => Pyridoxal phosphate. Pyridoxamine phosphate + H2O + Oxygen <=> Pyridoxal phosphate + Ammonia + Hydrogen peroxide (R00277, EC 1.4.3.5). Catalysed by pyridoxamine 5'-phosphate oxidase: pdxH.
Pyridoxamine <=> Pyridoxal. Pyridoxamine + H2O + Oxygen <=> Pyridoxal + Ammonia + Hydrogen peroxide (R01710, EC 1.4.3.5). Catalysed by pyridoxamine 5'-phosphate oxidase: pdxH.

Name of this pathway: Vitamin B6 metabolism - Acinetobacter baumannii AYE
KEGG pathway aby00750
Class: Metabolism > Metabolism of cofactors and vitamins
